Generated from BioCyc Pathway/Genome Database (bernardnguyen/RetSynth): (S)-reticuline biosynthesis I
Organism: an organism or community that the file does not name
5 reactions and 7 genes.

reaction | equation | compartment | EC | gene rule | PMID
(S)-norcoclaurine synthase | dopamine + (4-hydroxyphenyl)acetaldehyde -> H2O + (S)-norcoclaurine | CCO-CYTOSOL | 4.2.1.78 | (G-10573) or (G-6401) | -
2.1.1.128-RXN | (S)-norcoclaurine + S-adenosyl-L-methionine -> H+ + S-adenosyl-L-homocysteine + (S)-coclaurine | CCO-CYTOSOL | 2.1.1.128 | (G-6404) or (D29811) | -
2.1.1.140-RXN | (S)-coclaurine + S-adenosyl-L-methionine -> H+ + (S)-N-methylcoclaurine + S-adenosyl-L-homocysteine | CCO-CYTOSOL | 2.1.1.140 | G-6405 | -
1.14.13.71-RXN | (S)-N-methylcoclaurine + oxygen + NADPH + H+ -> 3'-hydroxy-N-methyl-(S)-coclaurine + H2O + NADP+ | CCO-CYTOSOL | 1.14.13.71 | G-6406 | -
2.1.1.116-RXN | 3'-hydroxy-N-methyl-(S)-coclaurine + S-adenosyl-L-methionine -> H+ + S-adenosyl-L-homocysteine + (S)-reticuline | CCO-CYTOSOL | 2.1.1.116 | G-6421 | -

Genes: G-6421, G-6406, G-6405, G-6404, D29811, G-10573, G-6401